Geraniol degradation in Vibrio vulnificus (strain YJ016)
Subsystem of Path2Models BMID000000141316, a genome-scale metabolic model of Vibrio vulnificus (strain YJ016). It holds 6 reactions and 7 genes.
The model assigns no subsystems; reactions are grouped by the KEGG pathway of their KEGG reaction, so a group may be only a fragment of its pathway. Arrows are two-way because the pipeline did not curate directions.

reaction | equation | compartment | EC | gene rule | PMID
MNXR17834_i: 3-methylcrotonyl-CoA:acetyl-CoA C-acyltransferase | CoA + 5-methyl-3-oxo-4-hexenoyl-CoA <-> acetyl-CoA(4-) + 3-methylbut-2-enoyl-CoA | intracellular | 2.3.1.16 | VV0028 or VV2441 | -
MNXR60653_i: 7-methyl-3-oxo-6-octenoyl-CoA:acetyl-CoA C-acyltransferase | CoA + 7-methyl-3-oxooct-6-enoyl-CoA OK <-> acetyl-CoA(4-) + 5-methylhex-4-enoyl-CoA | intracellular | 2.3.1.-, 2.3.1.16 | VV0028 or VV2441 | -
MNXR60654_i: R08092 | FADH2 + (2E)-5-methylhexa-2,4-dienoyl-CoA <-> 5-methylhex-4-enoyl-CoA + FAD | intracellular | 1.3.99.- | VV1436 or VVA1041 | -
MNXR17833_i: 3-hydroxy-5-methylhex-4-enoyl-CoA:NAD+ oxidoreductase | H(+) + NADH(2-) + 5-methyl-3-oxo-4-hexenoyl-CoA <-> 3-hydroxy-5-methylhex-4-enoyl-CoA + NAD(+) | intracellular | 1.1.1.35 | VV0029 or VV2440 | -
MNXR17832_i: 3-hydroxy-5-methylhex-4-enoyl-CoA hydro-lyase | H2O + (2E)-5-methylhexa-2,4-dienoyl-CoA <-> 3-hydroxy-5-methylhex-4-enoyl-CoA | intracellular | 4.2.1.-, 4.2.1.17 | VV0029 or VV2440 | -
MNXR56735_i: 3-hydroxy-3-(4-methylpent-3-en-1-yl)glutaryl-CoA acetate-lyase (7-methyl-3-oxooct-6-enoyl-CoA-forming) | 4 H(+) + acetate + 7-methyl-3-oxooct-6-enoyl-CoA OK <-> 4 H(+) + 3-hydroxy-3-(4-methylpent-3-en-1-yl)glutaryl-CoA(5-) | intracellular | 4.1.3.26, 4.1.3.4 | VVA1049 | -